Cardiolipin Biosynthesis CL(20:2(11Z,14Z)/16:0/18:1(9Z)/18:0) (SMP0220669)

Organism: Homo sapiens
Category: Metabolite Pathway / Metabolic

Summary
Cardiolipin (CL) is an important component of the inner mitochondrial membrane where it constitutes about 20% of the total lipid composition. It is essential for the optimal function of numerous enzymes that are involved in mitochondrial energy metabolism (Wikipedia). Cardiolipin biosynthesis occurs mainly in the mitochondria, but there also exists an alternative synthesis route for CDP-diacylglycerol that takes place in the endoplasmic reticulum. This second route may supplement this pathway. All membrane-localized enzymes are coloured dark green in the image. First, dihydroxyacetone phosphate (or glycerone phosphate) from glycolysis is used by the cytosolic enzyme glycerol-3-phosphate dehydrogenase [NAD(+)] to synthesize sn-glycerol 3-phosphate. Second, the mitochondrial outer membrane enzyme glycerol-3-phosphate acyltransferase esterifies an acyl-group to the sn-1 position of sn-glycerol 3-phosphate to form 1-acyl-sn-glycerol 3-phosphate (lysophosphatidic acid or LPA). Third, the enzyme 1-acyl-sn-glycerol-3-phosphate acyltransferase converts LPA into phosphatidic acid (PA or 1,2-diacyl-sn-glycerol 3-phosphate) by esterifying an acyl-group to the sn-2 position of the glycerol backbone. PA is then transferred to the inner mitochondrial membrane to continue cardiolipin synthesis. Fourth, magnesium-dependent phosphatidate cytidylyltransferase catalyzes the conversion of PA into CDP-diacylglycerol. Fifth, CDP-diacylglycerol--glycerol-3-phosphate 3-phosphatidyltransferase synthesizes phosphatidylglycerophosphate (PGP). Sixth, phosphatidylglycerophosphatase and protein-tyrosine phosphatase dephosphorylates PGP to form phosphatidylglycerol (PG). Last, cardiolipin synthase catalyzes the synthesis of cardiolipin by transferring a phosphatidyl group from a second CDP-diacylglycerol to PG. It requires a divalent metal cation cofactor.

Reactions among these elements
1. Dihydroxyacetone phosphate + NADH => Glycerol 3-phosphate + NAD; catalysed by Glycerol-3-phosphate dehydrogenase [NAD(+)], cytoplasmic (GPD1)
2. Eicosadienoyl-CoA + Glycerol 3-phosphate => Coenzyme A + LysoPA(20:2(11Z,14Z)/0:0); catalysed by Glycerol-3-phosphate acyltransferase (GPAM)

Proteins
Glycerol-3-phosphate dehydrogenase [NAD(+)], cytoplasmic (GPD1, P21695); 1-Acyl-sn-glycerol-3-phosphate acyltransferase epsilon (AGPAT5, Q9NUQ2); Phosphatidate cytidylyltransferase 2 (CDS2, O95674); CDP-diacylglycerol--glycerol-3-phosphate 3-phosphatidyltransferase, mitochondrial (PGS1, Q32NB8); Phosphatidylglycerophosphatase and protein-tyrosine phosphatase 1 (PTPMT1, Q8WUK0); Cardiolipin synthase (CRLS1, Q9UJA2); Glycerol-3-phosphate acyltransferase

Genes in the diagram
GPAM

Metabolites
CDP-DG(18:1(9Z)/18:0); Coenzyme A; Cytidine monophosphate; Cytidine triphosphate; Dihydroxyacetone phosphate; Eicosadienoyl-CoA; Glycerol 3-phosphate; Hydrogen Ion; LysoPA(20:2(11Z,14Z)/0:0); NAD; NADH; PA(20:2(11Z,14Z)/16:0); PG(16:0/16:0); Phosphate; Pyrophosphate; Water

References
PMID 16678169, PMID 21173190, PMID 22409430, PMID 18238778, PMID 24549054, PMID 7772607, PMID 14702039, PMID 17974005